Valine, leucine, and isoleucine metabolism in Bartonella quintana Toulouse
Subsystem of AGORA 1.03 Bartonella quintana Toulouse, a genome-scale metabolic model of Bartonella quintana Toulouse. It holds 18 reactions and 16 genes.

1. (R)-2,3-Dihydroxy-3-methylpentanoate:NADP+ oxidoreductase (23DHMPO)
   (R)-2,3-Dihydroxy-3-methylpentanoate + NADP+ <=> (R)-3-Hydroxy-3-methyl-2-oxopentanoate + H+ + NADPH  (cytosol)
   Genes: 283165.6.peg.1008

2. (S)-2-Aceto-2-hydroxybutanoate isomerase (2AHBUTI)
   (S)-2-Aceto-2-hydroxybutanoate <=> (R)-3-Hydroxy-3-methyl-2-oxopentanoate  (cytosol)
   Genes: 283165.6.peg.1008

3. 3-hydroxyisobutyryl-CoA hydrolase (3HBCOAHL), EC 3.1.2.4
   (S)-3-Hydroxyisobutyryl-CoA + H2O => 3-hydroxy-2-methylpropanoate + CoA + H+  (cytosol)
   Genes: 283165.6.peg.737

4. dihydroxy-acid dehydratase (2,3-dihydroxy-3-methylbutanoate) (DHAD1), EC 4.2.1.9
   (R)-2,3-Dihydroxy-3-methylbutanoate => 3-methyl-2-oxobutanoate + H2O  (cytosol)
   Genes: 283165.6.peg.107 or 283165.6.peg.108 or 283165.6.peg.114 or 283165.6.peg.111 or 283165.6.peg.112 or 283165.6.peg.109 or 283165.6.peg.110

5. 2-oxoisovalerate dehydrogenase (acylating; 3-methyl-2-oxobutanoate) (OIVD2), EC 1.2.1.25
   3-methyl-2-oxobutanoate + CoA + NAD+ => CO2 + isobutyryl-CoA(4-) + NADH  (cytosol)

6. Valine Transaminase (VALTA), EC 2.6.1.42, 2.6.1.6
   2-Oxoglutarate + L-valine <=> 3-methyl-2-oxobutanoate + L-glutamate(1-)  (cytosol)
   Genes: 283165.6.peg.916

7. Isoleucine Transaminase (ILETA), EC 2.6.1.42
   2-Oxoglutarate + L-isoleucine <=> 3-methyl-2-oxopentanoate + L-glutamate(1-)  (cytosol)
   Genes: 283165.6.peg.916

8. 2-oxoisovalerate dehydrogenase (acylating; 3-methyl-2-oxopentanoate) (OIVD3), EC 1.2.1, 1.2.1.25
   3-methyl-2-oxopentanoate + CoA + NAD+ => 2-methylbutanoyl-CoA(4-) + CO2 + NADH  (cytosol)

9. Leucine Transaminase (LEUTA), EC 2.6.1.42, 2.6.1.6, 2.6.1.67
   2-Oxoglutarate + L-leucine <=> 4-methyl-2-oxopentanoate + L-glutamate(1-)  (cytosol)
   Genes: 283165.4.peg.844

10. 2-oxoisovalerate dehydrogenase (acylating; 4-methyl-2-oxopentaoate) (OIVD1r), EC 1.2.1, 1.2.1.25
   4-methyl-2-oxopentanoate + CoA + NAD+ <=> CO2 + Isovaleryl-CoA + NADH  (cytosol)

11. Dihydroxy-acid dehydratase (2,3-dihydroxy-3-methylpentanoate) (DHAD2), EC 4.2.1.9
   (R)-2,3-Dihydroxy-3-methylpentanoate => 3-methyl-2-oxopentanoate + H2O  (cytosol)
   Genes: 283165.6.peg.107 or 283165.6.peg.108 or 283165.6.peg.114 or 283165.6.peg.111 or 283165.6.peg.112 or 283165.6.peg.109 or 283165.6.peg.110

12. ketol-acid reductoisomerase (2,3-dihydroxy-3-methylbutanoate) (KARA1), EC 1.1.1.383, 1.1.1.86
   (R)-2,3-Dihydroxy-3-methylbutanoate + NADP+ <=> (S)-2-Acetolactate + H+ + NADPH  (cytosol)
   Genes: 283165.6.peg.1008

13. 2-Acetolactate pyruvate-lyase (carboxylating) (ACLS_b), EC 2.2.1.6
   (S)-2-Acetolactate + Thiamine diphosphate <=> Hydroxy ethyl Thiamin diphosphate + pyruvate  (cytosol)
   Genes: 283165.6.peg.1014 or 283165.6.peg.1013 or 283165.6.peg.1015

14. (S)-2-Aceto-2-hydroxybutanoate pyruvate-lyase (carboxylating) (ACHBPL)
   2-Oxobutanoate + Hydroxy ethyl Thiamin diphosphate <=> (S)-2-Aceto-2-hydroxybutanoate + Thiamine diphosphate  (cytosol)
   Genes: 283165.6.peg.1014 or 283165.6.peg.1013 or 283165.6.peg.1015

15. pyruvatethiamin diphosphate acetaldehydetransferase (ACLS_a)
   H+ + pyruvate + Thiamine diphosphate => CO2 + Hydroxy ethyl Thiamin diphosphate  (cytosol)
   Genes: ((283165.6.peg.1014 or 283165.6.peg.1013 or 283165.6.peg.1015)) or (283165.6.peg.615 and 283165.6.peg.614)

16. Lipoamide synthase (LPAMS)
   S-Acetyldihydrolipoamide + Thiamine diphosphate => Hydroxy ethyl Thiamin diphosphate + lipoamide  (cytosol)
   Genes: 283165.6.peg.615 and 283165.6.peg.614

17. (S)-2-Acetolactate isomerase (ALACI)
   (S)-2-Acetolactate <=> 2-Oxo-3-hydroxyisovalerate  (cytosol)
   Genes: 283165.6.peg.1008

18. ketol-acid reductoisomerase (2,3-dihydroxy-3-methylbutanoate) (KARA3)
   (R)-2,3-Dihydroxy-3-methylbutanoate + NADP+ <=> 2-Oxo-3-hydroxyisovalerate + H+ + NADPH  (cytosol)
   Genes: 283165.6.peg.1008

Genes: 283165.6.peg.1008, 283165.6.peg.737, 283165.6.peg.1014, 283165.6.peg.1013, 283165.6.peg.1015, 283165.6.peg.615, 283165.6.peg.614, 283165.6.peg.107, 283165.6.peg.108, 283165.6.peg.114, 283165.6.peg.111, 283165.6.peg.112, 283165.6.peg.109, 283165.6.peg.110, 283165.6.peg.916, 283165.4.peg.844